Phenylalanine metabolism in Halomicrobium mukohataei (strain ATCC 700874 / DSM 12286 / JCM 9738 / NCIMB 13541)
Subsystem of Path2Models BMID000000141790, a genome-scale metabolic model of Halomicrobium mukohataei (strain ATCC 700874 / DSM 12286 / JCM 9738 / NCIMB 13541). It holds 9 reactions and 12 genes.
The model assigns no subsystems; reactions are grouped by the KEGG pathway of their KEGG reaction, so a group may be only a fragment of its pathway. Arrows are two-way because the pipeline did not curate directions.

- 2-oxoglutarate + L-phenylalanine <-> keto-phenylpyruvate + L-glutamate in the intracellular. L-Phenylalanine:2-oxoglutarate aminotransferase (EC 2.6.1.1, 2.6.1.24, 2.6.1.42, 2.6.1.5, 2.6.1.57, 2.6.1.58, 2.6.1.60, 2.6.1.7, 2.6.1.9), encoded by hisC [Hmuk_2375] or HMUK_RS09150 [Hmuk_1911] or HMUK_RS13665 [Hmuk_2821] or MetaCyc_GCKD_1942_MONOMER.
- H2O + NAD(+) + L-phenylalanine <-> H(+) + NADH(2-) + NH4(+) + keto-phenylpyruvate in the intracellular. L-phenylalanine:NAD+ oxidoreductase (deaminating) (EC 1.4.1.20, 1.4.1.9), encoded by HMUK_RS09150 [Hmuk_1911] or hisC [Hmuk_2375] or HMUK_RS13665 [Hmuk_2821].
- H(+) + NADH(2-) + 3-oxoadipyl-CoA(5-) <-> 3-hydroxyadipyl-CoA + NAD(+) in the intracellular. (S)-3-hydroxyacyl-CoA:NAD+ oxidoreductase (EC 1.1.1.157, 1.1.1.35), encoded by HMUK_RS12975 [Hmuk_2678] or HMUK_RS14100 [Hmuk_2910] or MetaCyc_GCKD_2107_MONOMER or MetaCyc_GCKD_2732_MONOMER.
- H(+) + NADH(2-) + phenylacetaldehyde <-> 2-phenylethanol + NAD(+) in the intracellular. Phenylethylalcohol:NAD+ oxidoreductase (EC 1.1.1.1, 1.1.1.90), encoded by MetaCyc_GCKD_1426_MONOMER.
- H(+) + NADH(2-) + acetyl-CoA(4-) <-> CoA + acetaldehyde + NAD(+) in the intracellular. acetaldehyde:NAD+ oxidoreductase (CoA-acetylating) (EC 1.2.1.10), encoded by MetaCyc_GCKD_2388_MONOMER.
- H2O + dioxygen + L-phenylalanine <-> NH4(+) + keto-phenylpyruvate + hydrogen peroxide in the intracellular. L-Phenylalanine:oxygen oxidoreductase (deaminating) (EC 1.4.3.2), encoded by HMUK_RS09150 [Hmuk_1911] or hisC [Hmuk_2375] or HMUK_RS13665 [Hmuk_2821].
- pyruvate + L-phenylalanine <-> keto-phenylpyruvate + L-alanine zwitterion in the intracellular. L-phenylalanine:pyruvate aminotransferase (EC 2.6.1.58), encoded by HMUK_RS09150 [Hmuk_1911] or hisC [Hmuk_2375] or HMUK_RS13665 [Hmuk_2821].
- dioxygen + L-phenylalanine <-> CO(2) + 2-phenylacetamide in the intracellular. L-Phenylalanine:oxygen 2-oxidoreductase (decarboxylating) (EC 1.11.1.21, 1.11.1.7), encoded by katG [Hmuk_0741].
- CoA + 3-oxoadipyl-CoA(5-) <-> acetyl-CoA(4-) + succinyl-CoA(5-) in the intracellular. Succinyl-CoA:acetyl-CoA C-acyltransferase (EC 2.3.1.-, 2.3.1.16, 2.3.1.174), encoded by HMUK_RS03510 [Hmuk_0736].

Genes: hisC, HMUK_RS09150, HMUK_RS13665, MetaCyc_GCKD_1942_MONOMER, katG, HMUK_RS12975, HMUK_RS14100, MetaCyc_GCKD_2107_MONOMER, MetaCyc_GCKD_2732_MONOMER, HMUK_RS03510, MetaCyc_GCKD_1426_MONOMER, MetaCyc_GCKD_2388_MONOMER